One subsystem of B_fragilis_NCTC9343 (cumbof/muODE), a genome-scale metabolic model of an organism or community that the file does not name: 20 reactions and 7 genes.

- Succinyl-CoA + L-Homoserine → CoA + O-Succinyl-L-homoserine in the cytosol. Succinyl-CoA:L-homoserine O-succinyltransferase (EC 2.3.1.46), encoded by NC_003228_3_521.
- H+ + Succinate + Cystathionine ⇌ L-Cysteine + O-Succinyl-L-homoserine in the cytosol. O-Succinyl-L-homoserine succinate-lyase (adding cysteine) (EC 2.5.1.48), encoded by NC_003228_3_1265 or NC_003228_3_3286.
- H2O + L-Cysteine → Pyruvate + H+ + NH3 + H2S in the cytosol. L-Cysteine hydrogen-sulfide-lyase (deaminating; pyruvate-forming) (EC 4.4.1.13), encoded by NC_003228_3_1265 or NC_003228_3_2040 or NC_003228_3_3286 or NC_003228_3_3500 or NC_003228_3_868.
- H2O + L-Cystine ⇌ Pyruvate + NH3 + Thiocysteine in the cytosol. L-Cystine L-Cysteine-lyase (deaminating) (EC 4.4.1.13), encoded by NC_003228_3_1265 or NC_003228_3_2040 or NC_003228_3_3286 or NC_003228_3_3500 or NC_003228_3_868.
- H2S + O-Succinyl-L-homoserine ⇌ Homocysteine + Succinate in the cytosol. O4-succinyl-L-homoserine:hydrogen sulfide S-(3-amino-3-carboxypropyl)transferase (EC 2.5.1.48), encoded by NC_003228_3_1265 or NC_003228_3_3286.
- Selenocysteine + O-Succinylhomoserine ⇌ H+ + Succinate + Selenocystathionine in the cytosol. O4-succinyl-L-homoserine:L-selenocysteine Se-(3-amino-3-carboxypropyl)transferase (EC 2.5.1.48), encoded by NC_003228_3_1265 or NC_003228_3_3286.
- L-Cysteine + O-Succinyl-L-homoserine ⇌ H+ + Succinate + (2R)-2-azaniumyl-4-{[(2R)-2-azaniumyl-2-carboxylatoethyl]sulfanyl}butanoate in the cytosol. O-Succinyl-L-homoserine succinate-lyase (adding cysteine) (EC 2.5.1.48), encoded by NC_003228_3_1265 or NC_003228_3_3286.
- H2O + (2R)-2-azaniumyl-4-{[(2R)-2-azaniumyl-2-carboxylatoethyl]sulfanyl}butanoate → Pyruvate + NH3 + Homocysteine in the cytosol. L-cystathionine L-homocysteine-lyase (deaminating; pyruvate-forming) (EC 4.4.1.13), encoded by NC_003228_3_1265 or NC_003228_3_2040 or NC_003228_3_3286 or NC_003228_3_868.
- Homocysteine + 5-Methyltetrahydrofolate → L-Methionine + Tetrahydrofolate in the cytosol. 5-Methyltetrahydrofolate:L-homocysteine S-methyltransferase (EC 2.1.1.13), encoded by NC_003228_3_2969.
- Homocysteine + 5-Methyltetrahydropteroyltri-L-glutamate → L-Methionine + Tetrahydropteroyltri-L-glutamate in the cytosol. 5-Methyltetrahydropteroyltri-L-glutamate:L-homocysteine S-methyltransferase (EC 2.1.1.14), no gene assigned.
- 5-Methyltetrahydropteroyltri-L-glutamate + Selenohomocysteine ⇌ Tetrahydropteroyltri-L-glutamate + Selenomethionine in the cytosol. 5-methyltetrahydropteroyltri-L-glutamate:L-selenohomocysteine Se-methyltransferase (EC 2.1.1.13), encoded by NC_003228_3_2969.
- H2O + Selenocystathionine → Pyruvate + NH3 + Selenohomocysteine in the cytosol. Selenocystathionine L-homocysteine-lyase (deaminating) (EC 4.4.1.13), encoded by NC_003228_3_1265 or NC_003228_3_2040 or NC_003228_3_3286 or NC_003228_3_868.
- Selenocysteine + O-Acetylhomoserine ⇌ H+ + Acetate + Selenocystathionine in the cytosol. O-Acetylhomoserine succinate-lyase (adding cysteine) (EC 2.5.1.48), encoded by NC_003228_3_1265 or NC_003228_3_3286.
- O-Acetyl-L-homoserine + L-Cysteine ⇌ H+ + Acetate + Cystathionine in the cytosol. O-Acetyl-L-homoserine succinate-lyase (adding cysteine) (EC 2.5.1.48), encoded by NC_003228_3_1265 or NC_003228_3_3286.
- H2O + Cystathionine → Pyruvate + NH3 + Homocysteine in the cytosol. Cystathionine L-homocysteine-lyase (deaminating) (EC 4.4.1.13), encoded by NC_003228_3_1265 or NC_003228_3_2040 or NC_003228_3_3286 or NC_003228_3_868.
- Selenocysteine + O-Phosphorylhomoserine ⇌ H+ + Phosphate + Selenocystathionine in the cytosol. O-phosphorylhomoserine:selenocysteine Se-(3-amino-3-carboxypropyl)transferase (EC 2.5.1.48), encoded by NC_003228_3_1265 or NC_003228_3_3286.
- MTTL + O-Succinyl-L-homoserine → H+ + L-Methionine + Succinate in the cytosol. O-succinylhomoserine lyase (methanethiol) (EC 2.5.1.48), encoded by NC_003228_3_1265 or NC_003228_3_3286.
- H+ + H2O + S-Alkyl-L-cysteine → Pyruvate + NH3 + Alkyl thiol in the cytosol. S-Alkyl-L-cysteine alkylthiol-lyase (deaminating) (EC 4.4.1.13), encoded by NC_003228_3_1265 or NC_003228_3_2040 or NC_003228_3_3286 or NC_003228_3_868.
- H+ + H2O + S-Aryl-L-cysteine → Pyruvate + NH3 + RSH in the cytosol. RS-CH2-CH(NH3+)COO- thiol-lyase (deaminating) (EC 4.4.1.13), encoded by NC_003228_3_1265 or NC_003228_3_2040 or NC_003228_3_3286 or NC_003228_3_868.
- O-Phospho-L-homoserine + Selenocysteine → Phosphate + Selenocystathionine in the cytosol. O-phosphorylhomoserine:selenocysteine Se-(3-amino-3-carboxypropyl)transferase (EC 2.5.1.48), encoded by NC_003228_3_1265 or NC_003228_3_3286.

Subsystem: L-methionine biosynthesis I